One subsystem of Path2Models BMID000000141835, a genome-scale metabolic model of Gallibacterium anatis (strain UMN179): 22 reactions and 25 genes.
The model assigns no subsystems; reactions are grouped by the KEGG pathway of their KEGG reaction, so a group may be only a fragment of its pathway. Arrows are two-way because the pipeline did not curate directions.

1. 3-Hydroxypropionyl-CoA hydro-lyase, EC 4.2.1.116, 4.2.1.17
   H2O + acryloyl-CoA(4-) ⇌ 3-hydroxypropanoyl-CoA(4-)  (intracellular)
   Genes: UMN179_01473
   KEGG R03045

2. glycerone-phosphate phosphate-lyase (methylglyoxal-forming), EC 4.2.3.3
   methylglyoxal + phosphate ⇌ glycerone phosphate  (intracellular)
   Genes: UMN179_00282 or MetaCyc_GHKG_285_MONOMER
   KEGG R01016

3. Acetyl-CoA:carbon-dioxide ligase (ADP-forming), EC 6.4.1.2
   H(+) + malonyl-CoA(5-) + ADP + phosphate ⇌ acetyl-CoA(4-) + ATP + bicarbonate  (intracellular)
   Genes: UMN179_01466 or UMN179_01467 or UMN179_02106 or UMN179_02441
   KEGG R00742

4. 3-Oxopropanoate:NAD+ oxidoreductase (decarboxylating, CoA-acetylating), EC 1.2.1.-, 1.2.1.18, 1.2.1.27
   CoA + 3-oxopropanoate + NAD(+) ⇌ NADH(2-) + CO(2) + acetyl-CoA(4-)  (intracellular)
   Genes: UMN179_01458
   KEGG R00705

5. 3-Oxopropanoate:NADP+ oxidoreductase (decarboxylating, CoA-acetylating), EC 1.2.1.-, 1.2.1.18
   CO(2) + acetyl-CoA(4-) + NADPH ⇌ CoA + 3-oxopropanoate + NADP(+)  (intracellular)
   Genes: UMN179_01458
   KEGG R00706

6. beta-alanine:2-oxoglutarate aminotransferase, EC 2.6.1.19, 2.6.1.55
   3-oxopropanoate + L-glutamate ⇌ beta-alanine zwitterion + 2-oxoglutarate  (intracellular)
   Genes: UMN179_01163 or MetaCyc_GHKG_1201_MONOMER or MetaCyc_GHKG_2018_MONOMER
   KEGG R00908

7. L-Alanine:3-oxopropanoate aminotransferase, EC 2.6.1.18
   3-oxopropanoate + L-alanine zwitterion ⇌ beta-alanine zwitterion + pyruvate  (intracellular)
   Genes: UMN179_01163
   KEGG R00907

8. (2S,3R)-3-hydroxybutane-1,2,3-tricarboxylate pyruvate-lyase (succinate-forming), EC 4.1.3.30
   pyruvate + succinate(2-) ⇌ (2S,3R)-3-hydroxybutane-1,2,3-tricarboxylate  (intracellular)
   Genes: UMN179_00524 or MetaCyc_GHKG_537_MONOMER
   KEGG R00409

9. (2S,3R)-3-Hydroxybutane-1,2,3-tricarboxylate hydro-lyase, EC 4.2.1.99
   (2S,3R)-3-hydroxybutane-1,2,3-tricarboxylate ⇌ (Z)-but-2-ene-1,2,3-tricarboxylate + H2O  (intracellular)
   Genes: UMN179_01929 or MetaCyc_GHKG_1982_MONOMER
   KEGG R04425

10. 3-oxopropanoate:NADP+ oxidoreductase (CoA-malonylating), EC 1.2.1.-, 1.2.1.18, 1.2.1.75
   H(+) + malonyl-CoA(5-) + NADPH ⇌ CoA + 3-oxopropanoate + NADP(+)  (intracellular)
   Genes: UMN179_01458
   KEGG R00740

11. (S)-Methylmalonate semialdehyde:NAD+ oxidoreductase (CoA-propanoylating), EC 1.2.1.27
   CoA + NAD(+) + (S)-methylmalonate semialdehyde ⇌ NADH(2-) + CO(2) + propionyl-CoA(4-)  (intracellular)
   Genes: UMN179_01458
   KEGG R00935

12. 3-Oxopropanoate:NAD+ oxidoreductase (decarboxylating, CoA-acetylating), EC 1.2.1.18
   H(+) + NADH(2-) + (R)-methylmalonyl-CoA(5-) ⇌ CoA + NAD(+) + (S)-methylmalonate semialdehyde  (intracellular)
   Genes: UMN179_01458
   KEGG R03381

13. 2-Hydroxybutyrate:NAD+ oxidoreductase, EC 1.1.1.27
   H(+) + NADH(2-) + 2-oxobutanoate ⇌ 2-hydroxybutyrate + NAD(+)  (intracellular)
   Genes: UMN179_01026
   KEGG R01000

14. Propane-1,3-diol:NAD+ 1-oxidoreductase, EC 1.1.1.1, 1.1.1.202
   H(+) + NADH(2-) + propanal ⇌ propan-1-ol + NAD(+)  (intracellular)
   Genes: MetaCyc_GHKG_1223_MONOMER or MetaCyc_GHKG_1454_MONOMER
   KEGG R02377

15. propanoyl-CoA:phosphate propanoyltransferase, EC 2.3.1.8, 2.3.1.n10
   CoA + propanoyl phosphate ⇌ propionyl-CoA(4-) + phosphate  (intracellular)
   Genes: UMN179_02477
   KEGG R00921

16. propanoyl-CoA:formate C-propanoyltransferase, EC 2.3.1.54
   formate + propionyl-CoA(4-) ⇌ CoA + 2-oxobutanoate  (intracellular)
   Genes: UMN179_01913
   KEGG R06987

17. Propionyladenylate:CoA propionyltransferase, EC 6.2.1.1, 6.2.1.17
   H(+) + AMP + propionyl-CoA(4-) ⇌ CoA + propanoyl-AMP(1-)  (intracellular)
   Genes: UMN179_00520
   KEGG R00926

18. ATP:propanoate adenylyltransferase, EC 2.8.3.1, 6.2.1.1, 6.2.1.17
   H(+) + ATP + propionate ⇌ diphosphate(3-) + propanoyl-AMP(1-)  (intracellular)
   Genes: UMN179_00520
   KEGG R01354

19. propanoyl-CoA:oxaloacetate C-propanoyltransferase (thioester-hydrolysing, 1-carboxyethyl-forming), EC 2.3.3.5, 4.1.3.31
   H2O + oxaloacetate + propionyl-CoA(4-) ⇌ H(+) + (2R,3S)-2-methylcitrate + CoA  (intracellular)
   Genes: UMN179_00523
   KEGG R00931

20. ATP:propanoate phosphotransferase, EC 2.7.2.1, 2.7.2.15
   ATP + propionate ⇌ propanoyl phosphate + ADP  (intracellular)
   Genes: UMN179_02476
   KEGG R01353

21. Succinate:CoA ligase (ADP-forming), EC 6.2.1.4, 6.2.1.5
   ADP + phosphate + succinyl-CoA(5-) ⇌ CoA + succinate(2-) + ATP  (intracellular)
   Genes: UMN179_00393 or UMN179_00394
   KEGG R00405

22. Succinate:CoA ligase (GDP-forming), EC 6.2.1.4
   H(+) + CoA + succinate(2-) + GTP ⇌ GDP(2-) + phosphate + succinyl-CoA(5-)  (intracellular)
   Genes: UMN179_00393 or UMN179_00394
   KEGG R00432

Subsystem: Propanoate metabolism